# Cardiolipin Biosynthesis CL(14:0/18:2(9Z,11Z)/i-19:0/i-24:0) (SMP0201078, PW202771)

Organism: Homo sapiens
Category: Metabolic

## Summary
Cardiolipin (CL) is an important component of the inner mitochondrial membrane where it constitutes about 20% of the total lipid composition. It is essential for the optimal function of numerous enzymes that are involved in mitochondrial energy metabolism (Wikipedia). Cardiolipin biosynthesis occurs mainly in the mitochondria, but there also exists an alternative synthesis route for CDP-diacylglycerol that takes place in the endoplasmic reticulum. This second route may supplement this pathway. All membrane-localized enzymes are coloured dark green in the image. First, dihydroxyacetone phosphate (or glycerone phosphate) from glycolysis is used by the cytosolic enzyme glycerol-3-phosphate dehydrogenase [NAD(+)] to synthesize sn-glycerol 3-phosphate. Second, the mitochondrial outer membrane enzyme glycerol-3-phosphate acyltransferase esterifies an acyl-group to the sn-1 position of sn-glycerol 3-phosphate to form 1-acyl-sn-glycerol 3-phosphate (lysophosphatidic acid or LPA). Third, the enzyme 1-acyl-sn-glycerol-3-phosphate acyltransferase converts LPA into phosphatidic acid (PA or 1,2-diacyl-sn-glycerol 3-phosphate) by esterifying an acyl-group to the sn-2 position of the glycerol backbone. PA is then transferred to the inner mitochondrial membrane to continue cardiolipin synthesis. Fourth, magnesium-dependent phosphatidate cytidylyltransferase catalyzes the conversion of PA into CDP-diacylglycerol. Fifth, CDP-diacylglycerol--glycerol-3-phosphate 3-phosphatidyltransferase synthesizes phosphatidylglycerophosphate (PGP). Sixth, phosphatidylglycerophosphatase and protein-tyrosine phosphatase dephosphorylates PGP to form phosphatidylglycerol (PG). Last, cardiolipin synthase catalyzes the synthesis of cardiolipin by transferring a phosphatidyl group from a second CDP-diacylglycerol to PG. It requires a divalent metal cation cofactor.

## Proteins
Glycerol-3-phosphate dehydrogenase [NAD(+)], cytoplasmic (GPD1, P21695); 1-Acyl-sn-glycerol-3-phosphate acyltransferase epsilon (AGPAT5, Q9NUQ2); Phosphatidate cytidylyltransferase 2 (CDS2, O95674); CDP-diacylglycerol--glycerol-3-phosphate 3-phosphatidyltransferase, mitochondrial (PGS1, Q32NB8); Phosphatidylglycerophosphatase and protein-tyrosine phosphatase 1 (PTPMT1, Q8WUK0); Cardiolipin synthase (CRLS1, Q9UJA2); Glycerol-3-phosphate acyltransferase

## Genes in the diagram
GPAM

## Metabolites
(9Z,11Z)-Octadecadienoyl-CoA; CDP-DG(i-19:0/i-24:0); Coenzyme A; Cytidine monophosphate; Cytidine triphosphate; Dihydroxyacetone phosphate; Glycerol 3-phosphate; Hydrogen Ion; LysoPA(14:0/0:0); NAD; NADH; PG(16:0/16:0); Phosphate; Pyrophosphate; Tetradecanoyl-CoA ; Water

## Reactions among these elements
1. Dihydroxyacetone phosphate + NADH => Glycerol 3-phosphate + NAD; catalysed by Glycerol-3-phosphate dehydrogenase [NAD(+)], cytoplasmic (GPD1)
2. Tetradecanoyl-CoA  + Glycerol 3-phosphate => Coenzyme A + LysoPA(14:0/0:0); catalysed by Glycerol-3-phosphate acyltransferase (GPAM), glycerol-3-phosphate acyltransferase

## References
PMID 16678169, PMID 21173190, PMID 22409430, PMID 18238778, PMID 16460752, PMID 24549054, PMID 7772607, PMID 14702039, PMID 17974005